A KEGG organism pathway
Organism: Rhodococcus sp. M8 (Prokaryotes > Bacteria > Actinomycetota > Rhodococcus)
Projected from a reference pathway through KEGG orthologs, so not all of it need apply to this organism.
Only part of this genome's gene assignments is listed here.

Reactions
  Sulfate => Adenylyl sulfate. ATP + Sulfate <=> Diphosphate + Adenylyl sulfate (R00529, EC 2.7.7.4). Catalysed by bifunctional enzyme CysN/CysC: cysC (ISO16_27605).

This pathway is Monobactam biosynthesis - Rhodococcus sp. M8.
KEGG pathway rhmm00261
Class: Metabolism > Biosynthesis of other secondary metabolites
